Path2Models BMID000000142803: Riboflavin metabolism
Organism: Candidatus Kinetoplastibacterium desouzaii TCC079E
9 reactions and 5 genes.
The model assigns no subsystems; reactions are grouped by the KEGG pathway of their KEGG reaction, so a group may be only a fragment of its pathway. Arrows are two-way because the pipeline did not curate directions.

reaction | equation | compartment | EC | gene rule | PMID
MNXR55426_i: ATP:FMN adenylyltransferase | H(+) + ATP + flavin mononucleotide <=> diphosphate(3-) + FAD | intracellular | 2.7.7.2 | CDSE_0471 | -
MNXR2835_i: GTP 7,8-8,9-dihydrolase (diphosphate-forming) | 3 H2O + GTP <=> 2 H(+) + diphosphate(3-) + formate + 2,5-diamino-4-hydroxy-6-(5-phosphonatoribosylamino)pyrimidine(3-) | intracellular | 3.5.4.25 | CDSE_0515 | -
MNXR1583_i: 2,5-Diamino-6-hydroxy-4-(5-phosphoribosylamino)-pyrimidine 2-aminohydrolase | H(+) + H2O + 2,5-diamino-4-hydroxy-6-(5-phosphonatoribosylamino)pyrimidine(3-) <=> NH4(+) + 5-amino-6-(5-phospho-D-ribosylamino)uracil | intracellular | 3.5.4.26 | CDSE_0026 | -
MNXR745_i: 5-amino-6-(5-phosphoribitylamino)uracil:NADP+ 1'-oxidoreductase | H(+) + 5-amino-6-(5-phospho-D-ribosylamino)uracil + NADPH <=> 5-amino-6-(5-phospho-D-ribitylamino)uracil + NADP(+) | intracellular | 1.1.1.193 | CDSE_0026 | -
MNXR55201_i: D-ribulose 5-phosphate formate-lyase (L-3,4-dihydroxybutan-2-one 4-phosphate-forming) | H(+) + 1-deoxy-L-glycero-tetrulose 4-phosphate + formate <=> D-ribulose 5-phosphate(2-) | intracellular | 4.1.99.12 | CDSE_0515 | -
MNXR55877_i: ATP:riboflavin 5'-phosphotransferase | H(+) + flavin mononucleotide + ADP <=> riboflavin + ATP | intracellular | 2.7.1.26 | CDSE_0471 | -
MNXR4584_i: 6,7-Dimethyl-8-(1-D-ribityl)lumazine:6,7-dimethyl-8-(1-D-ribityl)lumazine 2,3-butanediyltransferase | H(+) + riboflavin + 5-amino-6-(D-ribitylamino)uracil <=> H(+) + 2 6,7-dimethyl-8-(1-D-ribityl)lumazine | intracellular | 2.5.1.9 | CDSE_0024 | -
MNXR55878_i: 5-amino-6-(D-ribitylamino)uracil butanedionetransferase | H(+) + 6,7-dimethyl-8-(1-D-ribityl)lumazine + 2 H2O + phosphate <=> H(+) + 1-deoxy-L-glycero-tetrulose 4-phosphate + 5-amino-6-(D-ribitylamino)uracil | intracellular | 2.5.1.78, 2.5.1.9 | CDSE_0516 | -
MNXR57281_i: CTP:riboflavin 5'-phosphotransferase | H(+) + CDP + flavin mononucleotide <=> riboflavin + CTP(3-) | intracellular | 2.7.1.161 | CDSE_0471 | -

Genes: CDSE_0515, CDSE_0471, CDSE_0026, CDSE_0516, CDSE_0024